Bifidobacterium shunt in an organism or community that the file does not name
Subsystem of SRR22360828_bin.6 (ParkinsonLab/Chicken_microbiome), a genome-scale metabolic model of an organism or community that the file does not name. It holds 6 reactions and 5 genes.

1. 2-phospho-D-glycerate hydro-lyase (phosphoenolpyruvate-forming), EC 4.2.1.11
   2-Phospho-D-glycerate <-> H2O + Phosphoenolpyruvate  (cytosol)
   Genes: k141_41260_561_1

2. (S)-Lactate:NAD+ oxidoreductase, EC 1.1.1.27
   NAD + L-Lactate <-> H+ + NADH + Pyruvate  (cytosol)
   Genes: k141_37784_328_1053

3. D-Glyceraldehyde-3-phosphate:NAD+ oxidoreductase(phosphorylating), EC 1.2.1.12
   Phosphate + NAD + Glyceraldehyde3-phosphate <-> H+ + NADH + 1,3-Bisphospho-D-glycerate  (cytosol)
   Genes: k141_4888_241_1227 or k141_8872_340_1344

4. sedoheptulose-7-phosphate:D-glyceraldehyde-3-phosphate glyceronetransferase, EC 2.2.1.2
   Glyceraldehyde3-phosphate + Sedoheptulose7-phosphate <-> D-fructose-6-phosphate + D-Erythrose4-phosphate  (cytosol)
   Genes: k141_574_2301_1666

5. 3-Mercaptolactate:NAD+ oxidoreductase, EC 1.1.1.27
   NAD + 3-Mercaptolactate <-> H+ + NADH + Mercaptopyruvate  (cytosol)
   Genes: k141_37784_328_1053

6. 3-Phospho-D-erythronate hydro-lyase, EC 4.2.1.11
   3-Phospho-D-erythronate <-> H2O + Phosphoenol-4-deoxy-3-tetrulosonate  (cytosol)
   Genes: k141_41260_561_1

Genes: k141_41260_561_1, k141_37784_328_1053, k141_4888_241_1227, k141_8872_340_1344, k141_574_2301_1666